Lactobacillus gallinarum DSM 10532 = JCM 2011 (Tjmoutinho/Lactobacillus): Riboflavin metabolism
Organism: Lactobacillus gallinarum DSM 10532 = JCM 2011
8 reactions and 5 genes.
The model file names no subsystems; reactions are grouped by the subsystem or pathway that their identifiers have in BiGG, VMH, KEGG or MetaCyc, so a group may be only a fragment of its pathway.

- D-Ribulose5-phosphate -> Formate + H+ + 3-4-dihydroxy-2-butanone4-phosphate in the cytosol. D-ribulose 5-phosphate formate-lyase (L-3,4-dihydroxybutan-2-one 4-phosphate-forming) (EC 4.1.99.12), encoded by 1423748_._3_._peg_._297 and 1423748_._3_._peg_._297.
- 4--1-D-Ribitylamino-5-aminouracil + 3-4-dihydroxy-2-butanone4-phosphate <-> 2 H2O + Phosphate + H+ + 6-7-Dimethyl-8--1-D-ribityllumazine in the cytosol. 5-amino-6-(D-ribitylamino)uracil butanedionetransferase (EC 2.5.1.78), encoded by 1423748_._3_._peg_._298.
- H+ + 2 6-7-Dimethyl-8--1-D-ribityllumazine -> Riboflavin + 4--1-D-Ribitylamino-5-aminouracil in the cytosol. 6,7-Dimethyl-8-(1-D-ribityl)lumazine:6,7-dimethyl-8-(1-D-ribityl)lumazine 2,3-butanediyltransferase (EC 2.5.1.9), encoded by 1423748_._3_._peg_._296.
- ATP + Riboflavin <-> ADP + FMN + H+ in the cytosol. ATP:riboflavin 5'-phosphotransferase (EC 2.7.1.26), encoded by 1423748_._3_._peg_._1730 and 1423748_._3_._peg_._1730.
- ATP + FMN -> PPi + FAD in the cytosol. ATP:FMN adenylyltransferase (EC 2.7.7.2), encoded by 1423748_._3_._peg_._1730 and 1423748_._3_._peg_._1730.
- 3 H2O + GTP -> PPi + Formate + 3 H+ + 2,5-Diamino-6-(5'-phosphoribosylamino)-4-pyrimidineone in the cytosol. GTP 7,8-8,9-dihydrolase (diphosphate-forming) (EC 3.5.4.25), encoded by 1423748_._3_._peg_._297.
- H2O + H+ + 2,5-Diamino-6-(5'-phosphoribosylamino)-4-pyrimidineone -> NH3 + 5-Amino-6--5-phosphoribosylaminouracil in the cytosol. 2,5-Diamino-6-hydroxy-4-(5-phosphoribosylamino)-pyrimidine 2-aminohydrolase (EC 3.5.4.26), encoded by 1423748_._3_._peg_._295 and 1423748_._3_._peg_._295.
- NADP + 5-Amino-6--5-phosphoribitylaminouracil <-> NADPH + H+ + 5-Amino-6--5-phosphoribosylaminouracil in the cytosol. 5-amino-6-(5-phosphoribitylamino)uracil:NADP+ 1'-oxidoreductase (EC 1.1.1.193), encoded by 1423748_._3_._peg_._295 or 1423748_._3_._peg_._295.

Genes: 1423748_._3_._peg_._297, 1423748_._3_._peg_._1730, 1423748_._3_._peg_._298, 1423748_._3_._peg_._296, 1423748_._3_._peg_._295